Lactobacillus salivarius strain DSM 20492 (Tjmoutinho/Lactobacillus): Primary bile acid biosynthesis
Organism: Ligilactobacillus salivarius
8 reactions and 4 genes.
The model file names no subsystems; reactions are grouped by the subsystem or pathway that their identifiers have in BiGG, VMH, KEGG or MetaCyc, so a group may be only a fragment of its pathway.

- H2O + Taurochenodeoxycholate <-> Taurine + Chenodiol in the cytosol. chenodeoxycholoyltaurine amidohydrolase (EC 3.5.1.24, 3.5.1.74), encoded by 1624__SBML_DOT;SBML_DOT__peg_._1437 or 1624__SBML_DOT;SBML_DOT__peg_._1809.
- H2O + Taurocholate <-> Taurine + Cholate in the cytosol. Taurocholate amidohydrolase (EC 3.5.1.24), encoded by 1624__SBML_DOT;SBML_DOT__peg_._1437 or 1624__SBML_DOT;SBML_DOT__peg_._1809.
- H2O + Glycocholate <-> Glycine + Cholate in the cytosol. Glycocholate amidohydrolase (EC 3.5.1.24), encoded by 1624__SBML_DOT;SBML_DOT__peg_._1437 or 1624__SBML_DOT;SBML_DOT__peg_._1809.
- H2O + Glycochenodeoxycholate <-> Glycine + Chenodiol in the cytosol. Glycochenodeoxycholate amidohydrolase (EC 3.5.1.24), encoded by 1624__SBML_DOT;SBML_DOT__peg_._1437 or 1624__SBML_DOT;SBML_DOT__peg_._1809.
- Propionyl-CoA + Choloyl-CoA <-> CoA + 3alpha,7alpha,12alpha-Trihydroxy-5beta-24-oxocholestanoyl-CoA in the cytosol. 3alpha,7alpha,12alpha-trihydroxy-5beta-cholanoyl-CoA:propanoyl-CoA C-acyltransferase (EC 2.3.1.176), encoded by 1624__SBML_DOT;SBML_DOT__peg_._1806.
- NAD + 3alpha,7alpha,12alpha,24-Tetrahydroxy-5beta-cholestanoyl-CoA <-> NADH + H+ + 3alpha,7alpha,12alpha-Trihydroxy-5beta-24-oxocholestanoyl-CoA in the cytosol. 3alpha,7alpha,12alpha,24-tetrahydroxy-5beta-cholestanoyl-CoA:NAD+ oxidoreductase (EC 1.1.1.35), encoded by 1624__SBML_DOT;SBML_DOT__peg_._766.
- NAD + 3alpha,7alpha,24-Trihydroxy-5beta-cholestanoyl-CoA <-> NADH + H+ + 3alpha,7alpha-Dihydroxy-5beta-24-oxocholestanoyl-CoA in the cytosol. 3alpha,7alpha,24-trihydroxy-5beta-cholestanoyl-CoA:NAD+ oxidoreductase (EC 1.1.1.35), encoded by 1624__SBML_DOT;SBML_DOT__peg_._766.
- Propionyl-CoA + Chenodeoxycholoyl-CoA <-> CoA + 3alpha,7alpha-Dihydroxy-5beta-24-oxocholestanoyl-CoA in the cytosol. Propanoyl-CoA:acetyl-CoA C-acyltransferase (EC 2.3.1.176), encoded by 1624__SBML_DOT;SBML_DOT__peg_._1806.

Genes: 1624__SBML_DOT;SBML_DOT__peg_._1437, 1624__SBML_DOT;SBML_DOT__peg_._1809, 1624__SBML_DOT;SBML_DOT__peg_._1806, 1624__SBML_DOT;SBML_DOT__peg_._766